Exchange/demand reaction in Acinetobacter baumannii AB 1582 8
Subsystem of AGORA2 Acinetobacter baumannii AB 1582 8, a genome-scale metabolic model of Acinetobacter baumannii AB 1582 8, version 2.01. It holds 157 reactions and 108 genes.

reaction | equation | compartment | EC | gene rule | PMID
Demand for ATP, Cytosolic | ATP + H2O → ADP + H+ + phosphate | cytosol | - | - | -
DNA replication | → DNA replication | cytosol | - | B741_RS0101665 and unknown gene and B741_RS0105905 and unknown gene and (B741_RS0106890 or B741_RS0112075) and B741_RS0114390 and B741_RS0106030 and (B741_RS0115655 or B741_RS0107695) and B741_RS0102895 and B741_RS0106025 and B741_RS0120210 and B741_RS0115525 and B741_RS0119410 and B741_RS0115535 and unknown gene and (B741_RS0108370 or B741_RS0108360 or B741_RS0104815) and unknown gene and B741_RS0118410 and unknown gene and B741_RS0101655 and B741_RS0101650 and B741_RS0115255 and B741_RS0109525 | -
Protein biosynthesis | → Protein biosynthesis | cytosol | - | B741_RS0116600 and B741_RS0110360 and B741_RS0110145 and B741_RS0101285 and B741_RS0104270 and B741_RS0116675 and B741_RS0113850 and B741_RS0110305 and B741_RS0116655 and B741_RS0116595 and B741_RS0116640 and B741_RS0106650 and B741_RS0116620 and B741_RS0117085 and B741_RS0116665 and B741_RS0101645 and B741_RS0116560 and B741_RS0100530 and B741_RS0118790 and B741_RS0116645 and B741_RS0100035 and unknown gene and B741_RS0104500 and B741_RS0116570 and B741_RS0116580 and B741_RS0115450 and B741_RS0101715 and B741_RS0117280 and B741_RS0117815 and B741_RS0116630 and B741_RS0115445 and B741_RS0100535 and B741_RS0116605 and (B741_RS0109425 or B741_RS0118180) and unknown gene and B741_RS0110330 and B741_RS0105720 and B741_RS0109565 and B741_RS0111150 and B741_RS0114435 and B741_RS0116680 and B741_RS0101280 and B741_RS0106005 and B741_RS0116380 and B741_RS0106140 and B741_RS0119580 and B741_RS0116575 and B741_RS0103545 and B741_RS0113860 and B741_RS0110950 and B741_RS0119400 and B741_RS0114440 and B741_RS0116615 and B741_RS0110775 and B741_RS0116585 and B741_RS0104485 and B741_RS0110395 and B741_RS0117575 and B741_RS0103540 and B741_RS0110970 and B741_RS0110955 and B741_RS0116685 and B741_RS0116670 and B741_RS0116635 and B741_RS0110885 and B741_RS0116625 and B741_RS0116660 and B741_RS0116650 and B741_RS0103535 and B741_RS0110335 and B741_RS0116690 and B741_RS0118795 and B741_RS0101290 and B741_RS0116695 and B741_RS0116610 and B741_RS0110355 and B741_RS0113855 | -
RNA transcription | → RNA transcription | cytosol | - | B741_RS0102540 and unknown gene and B741_RS0103525 and B741_RS0116565 and B741_RS0106570 and B741_RS0103530 and unknown genes and B741_RS0110065 and B741_RS0114010 and B741_RS0100090 and B741_RS0101640 and B741_RS0104495 | -
Boundary reactions, cytosol, leaves the system: 4-Hydroxy-benzyl alcohol; 5-deoxyribose; 5-Methylthio-D-ribose; S-Adenosyl-4-methylthio-2-oxobutanoate; Sodium; Biotin; 5-Deoxyadenosine; [ThiS protein].
Boundary reactions, extracellular space, both ways: 2-Hydroxyphenylacetate; 4-Aminobutanoate; 4-hydroxyphenylacetate; 7-Aminoclonazepam; Malonate; L-cysteate(1-); Acetate; Acetoacetate; Acetaldehyde; N-acetyl-D-glucosamine; Adenine; Adenosylcobalamin; 2-Oxoglutarate; D-alanine; L-alanine; L-alanyl-L-aspartate; L-alanyl-L-glutamine; L-alanyl-L-glutamate; L-alanylglycine; L-alanyl-L-histidine; L-alanyl-L-leucine; L-alanyl-L-threonine; Allantoin; 7-Amino Nitrozepam; Arbutin; L-arginine; L-aspartate; (R)-3-hydroxybutyrate; Butyrate; butanesulfonate; calcium(2+); Cob(I)alamin; Cob(II)alamin; Cadmium; L-cysteinylglycine; Chloramphenicol; Choline; Citrate; Chloride; Carbon dioxide; Co2+; cytosine; Cu2+; Cyanate; Clonazepam; ethanesulfonate; Ethanol; Fe2+; Fe3+; Ferrichrome; D-Fructose; Fumarate; D-Galactonate; galactitol; D-Glucosamine; glycolaldehyde; D-glucose; L-glutamate; Glycine; Glycyl-L-asparagine; Glycyl-L-aspartate; glycine betaine; Gly-Cys; Glycyl-L-glutamine; Glycyl-L-glutamate; Glycylleucine; Glycyl-L-methionine; Glycylphenylalanine; Glycylproline; Glycyl-L-tyrosine; proton; Water; Hexadecanoate (n-C16:0); hexanesulfonate; Hg2+; L-histidine; Hypoxanthine; L-isoleucine; Isethionic acid; potassium; D-lactate; L-lactate; L-leucine; L-lysine; L-malate; Maltose; D-Mannose; methanol; D-Methionine; L-methionine; L-methionyl-L-alanine; L-methionine-R-sulfoxide; L-Methionine Sulfoxide; magnesium; Mn2+; D-Mannitol; 3-(n-Morpholino)Propanesulfonic Acid; Menaquinone 8; methanesulfonate; Sodium; Nicotinate; Nitrosochloramphenicol; Ammonium; NMN; Nitrite; Nitrate; Nitrazepam, Benzalin, Neozepam; O2; octadecanoate (n-C18:0); Ornithine; oxalate(2-); phenylacetate; Lead; L-phenylalanine; Protoheme; keto-phenylpyruvate; hydrogenphosphate; Pimelate; (R)-Pantothenate; Diphosphate; L-proline; Riboflavin; Salicin; D-glucitol; D-serine; L-serine; sulfate; Spermidine; Succinate; Sucrose; sulfoacetate; Taurine; Thiamin; Trehalose; L-tryptophan; thiosulfate(2-); tetradecanoate (n-C14:0); L-tyrosine; uracil; L-valine; Xanthine; Zinc.
Boundary reactions, cytosol, both ways: Produced biomass; Sulfur; Thiocarboxy-[ThiS protein].